Nitrotoluene degradation in Desulfobacca acetoxidans (strain ATCC 700848 / DSM 11109 / ASRB2)
Subsystem of Path2Models BMID000000140546, a genome-scale metabolic model of Desulfobacca acetoxidans (strain ATCC 700848 / DSM 11109 / ASRB2). It holds 2 reactions and 9 genes.
The model assigns no subsystems; reactions are grouped by the KEGG pathway of their KEGG reaction, so a group may be only a fragment of its pathway. Arrows are two-way because the pipeline did not curate directions.

1. R08035, EC 1.8.99.3
   2,4,6-triaminotoluene ⇌ 2,4-Diamino-6-hydroxylaminotoluene  (intracellular)
   Genes: Desac_1622 or Desac_1623

2. R08034, EC 1.12.7.2, 1.12.99.6, 1.2.7.1, 1.2.7.4, 1.2.99.2, 2.1.1.245
   2,4-Diamino-6-nitrotoluene ⇌ 2,4-Diamino-6-hydroxylaminotoluene  (intracellular)
   Genes: Desac_1353 or Desac_1354 or Desac_1355 or Desac_1356 or Desac_0166 or Desac_1966 or Desac_2050

Genes: Desac_1622, Desac_1623, Desac_1353, Desac_1354, Desac_1355, Desac_1356, Desac_0166, Desac_1966, Desac_2050